SRR9205783.asm1 (Gibbons-Lab/2021_microbiome_course_data): genome-scale metabolic model of an organism or community that the file does not name
File SRR9205783.asm1.xml.gz in the GitHub repository Gibbons-Lab/2021_microbiome_course_data.
Description: This model was built with CarveMe version 1.5.1

The model has 2638 reactions, 1614 metabolites and 750 genes. Metabolites by compartment: cytosol 1088, periplasm 279, extracellular space 247.
The model file names no subsystems; reactions are grouped by the subsystem or pathway that their identifiers have in BiGG, VMH, KEGG or MetaCyc, so a group may be only a fragment of its pathway.

Subsystems (reactions, genes):
- Exchange and demand reactions: 242, 0
- Transport, Inner Membrane: 223, 82
- Alternate Carbon Metabolism: 138, 116
- Transport: 138, 91
- Nucleotide Salvage Pathway: 125, 61
- Cofactor and Prosthetic Group Biosynthesis: 125, 107
- Glycerophospholipid metabolism: 110, 21
- PHAs Metabolism: 95, 3
- Transport, Outer Membrane Porin: 89, 5
- Fatty Acid Metabolism: 59, 12
- Inorganic Ion Transport and Metabolism: 54, 52
- Nucleotide Metabolism: 47, 19
- Reactions with no subsystem: 45, 34
- Cell Envelope Biosynthesis: 44, 32
- Transport, extracellular: 43, 30
- Transport, Outer Membrane: 40, 7
- Membrane Lipid Metabolism: 36, 15
- Murein Recycling: 34, 17
- Amino Acid Metabolism: 31, 21
- Arginine and proline metabolism: 30, 20
- Cholesterol degradation: 29, 2
- Glycolysis / Gluconeogenesis: 29, 47
- Purine and Pyrimidine Biosynthesis: 28, 30
- Methionine Metabolism: 27, 19
- Oxidative Phosphorylation: 26, 36
- Valine, leucine, and isoleucine metabolism: 21, 21
- Tyrosine, Tryptophan, and Phenylalanine Metabolism: 21, 28
- Pyruvate metabolism: 20, 25
- Cofactor and Prosthetic Group Metabolism: 20, 24
- Pyrimidine metabolism: 20, 7
- Histidine metabolism: 19, 16
- Amino acids and related molecules: 18, 12
- Folate Metabolism: 18, 19
- Cysteine Metabolism: 17, 24
- Butanoate metabolism: 17, 15
- Citric Acid Cycle: 16, 21
- Threonine and Lysine Metabolism: 15, 21
- Pentose phosphate pathway: 15, 18
- Nitrogen metabolism: 14, 11
- Transport, solvent extrusion: 14, 8
- Glycine and Serine Metabolism: 12, 16
- Starch and sucrose metabolism: 12, 9
- Lipid Metabolism: 11, 7
- Carbohydrates and related molecules: 11, 8
- Xenobiotic tolerance: 11, 4
- Murein Biosynthesis: 11, 8
- Purine metabolism: 10, 7
- ATP-driven transport: 10, 6
- Lysine metabolism: 9, 4
- Valine, leucine and isoleucine degradation: 9, 8
- Alanine and Aspartate Metabolism: 9, 15
- Fructose and mannose metabolism: 8, 12
- Carbohydrate Metabolism: 8, 5
- Energy Production and Conversion: 8, 7
- Iron uptake and metabolism: 8, 4
- Polyprenyl Metabolism: 8, 4
- Glutamate metabolism: 8, 16
- Metabolite Repair: 8, 2
- Central Metabolism: 7, 8
- Nucleotides and nucleic acids: 7, 3
- Transport, ABC system: 7, 6
- Alternate Carbon, Levulinate Metabolism: 7, 2
- Nucleotides: 7, 7
- Transport of unknown mechanism: 7, 1
- Redox Metabolism: 7, 7
- Aromatic Compound degradation: 7, 4
- Fatty acid activation: 7, 4
- Secondary transporters: 6, 5
- Fatty Acid Degradation: 6, 6
- Selenoamino acid metabolism: 6, 6
- Methylglyoxal Metabolism: 6, 8
- Glycine, serine and threonine metabolism: 6, 9
- Alternate Carbon and Nitrogen source, Amines and Polyamines Metabolism: 6, 1
- Folate biosynthesis: 6, 4
- Aromatic Compounds Degradation, B Ketoadipate pathway: 5, 0
- 4 hydroxyphenylacetate catabolism: 5, 1
- Lysine biosynthesis: 5, 4
- Thiamine metabolism: 5, 3
- TCA cycle: 5, 9
- Sulfur metabolism: 5, 3
- Galactose metabolism: 5, 4
- Glyoxylate Metabolism: 5, 4
- Vitamins and Cofactor Biosynthesis: 5, 3
- NAD Metabolism: 5, 3
- Lipids: 4, 6
- Propanoate metabolism: 4, 4
- Alginate biosynthesis: 4, 2
- Heavy Metal Tolerance: 4, 4
- Energy Metabolism: 4, 3
- Membrane bioenergetics: 4, 4
- Sterol Biosynthesis: 4, 1
- Fatty acid synthesis: 4, 7
- Xylan Metabolism: 4, 2
- Anaplerotic Reactions: 4, 4
- Pentose and glucuronate interconversions: 3, 3
- Amino acid metabolism: Valine, Leucine and Isoleucine biosynthesis: 3, 3
- Riboflavin metabolism: 3, 4
- Other Amino Acid Metabolism: 3, 2
- Phenylalanine, tyrosine and tryptophan biosynthesis: 3, 4
- Nicotinate and nicotinamide metabolism: 3, 2
- Glyoxylate and dicarboxylate metabolism: 3, 5
- One carbon pool by folate: 3, 4
- Oxidoreduction of electron transfer metabolites: 3, 4
- Terpenoid backbone biosynthesis: 3, 3
- Stickland Reaction: 3, 2
- Mannan Metabolism: 3, 1
- Inositol phosphate metabolism: 3, 3
- Pantothenate and CoA biosynthesis: 2, 2
- Ubiquinone and other terpenoid-quinone biosynthesis: 2, 2
- Benzoate degradation: 2, 1
- aminophosphonate metabolism: 2, 2
- Coenzymes and prosthetic groups: 2, 2
- Purine metabolism (De novo): 2, 2
- beta-Alanine metabolism: 2, 3
- ROS Detoxification: 2, 2
- Photosynthesis: 2, 2
- Glucan Metabolism: 2, 3
- Nitrite metabolism: 2, 2
- Tyrosine metabolism: 2, 1
- Channel-type facilitator: 2, 4
- Cell Wall/Membrane/Envelope Metabolism: 2, 2
- Biomass and maintenance functions: 2, 2
- Gluconeogenesis: 2, 1
- Inorganic polyphosphates metabolism: 2, 1
- Aminosugar metabolism: 2, 6
- Alternate Carbon: 1, 1
- Alternate Carbon, Butanediol Metabolism: 1, 2
- Amino acid metabolism: Cysteine and Methionine metabolism: 1, 1
- IMP Biosynthesis: 1, 2
- Glycerolipid metabolism: 1, 2
- Alanine, aspartate and glutamate metabolism: 1, 1
- Cell Envelope Biosynthesis, Cellulose Metabolism: 1, 1
- Other function: 1, 1
- Alternate Carbon and Nitrogen source, D Amino acids Metabolism: 1, 0
- Pyrimidine Biosynthesis: 1, 1
- Alternate Carbon, Ascorbate and Aldarate Metabolism: 1, 1
- Pyrimidine catabolism: 1, 2
- Methionine Salvage: 1, 0
- Methane metabolism: 1, 2
- Phosphate and sulfur: 1, 0
- Cholesterol metabolism: 1, 3
- Lysine degradation: 1, 0
- Photorespiration/Glyoxylate Degredation: 1, 1
- Calvin cycle/Pentose phosphate pathway: 1, 1
- Glutathione metabolism: 1, 2
- Hydrogen production: 1, 2
- Teichoic acid biosynthesis: 1, 1
- Sulfite metabolism: 1, 0
- Aromatic Compounds Degradation, Toluene Pathway: 1, 0
- Citrate cycle (TCA cycle): 1, 1
- Fatty acid elongation: 1, 5
- L-alpha-aminoadipic acid (L-AAA) biosynthesis: 1, 0
- Laminarine Metabolism: 1, 2
- Membrane Metabolism: 1, 1
- Cofactor and Prosthetic Group Biosynthesis, Terpenoid backbone biosynthesis: 1, 1
- Cofactor biosynthesis: Folate biosynthesis: 1, 2
- Respiratory chain: 1, 6
- Other: 1, 0
- Aromatic Acid Breakdown: 1, 1
- Phenylalanine metabolism: 1, 0
- Aromatic Compounds Degradation, Phenylacetyl CoA Catabolom: 1, 0
- CoA Biosynthesis: 1, 1
- Translation: 1, 1
- Vitamin B6 metabolism: 1, 1
- Pyridoxine Metabolism: 1, 1
- Raffinose Metabolism: 1, 2
- Glycogen and sucrose metabolism: 1, 1
- FUM transport: 1, 1
- Thiamin Biosynthesis: 1, 1
- Tryptophan metabolism: 1, 5

Biomass reaction Biomass reaction: 0.000223 10-Formyltetrahydrofolate + 0.513689 L-Alanine + 0.000223 S-Adenosyl-L-methionine + 0.295792 L-Arginine + 0.241055 L-Asparagine + 0.241055 L-Aspartate + 54.1248 ATP + 0.005205 Calcium + 0.005205 Chloride + 0.000576 Coenzyme A + 0.0001 Co2+ + 0.133508 CTP + 0.000709 Copper + 0.09158 L-Cysteine + 0.026166 DATP + 0.027017 DCTP + 0.027017 DGTP + 0.026166 DTTP + 0.000223 Flavin adenine dinucleotide oxidized + 0.006715 Fe2+ + 0.007808 Iron (Fe3+) + 0.26316 L-Glutamine + 0.26316 L-Glutamate + 0.612638 Glycine + 0.215096 GTP + 48.6015 H2O + 0.094738 L-Histidine + 0.290529 L-Isoleucine + 0.195193 Potassium + 0.450531 L-Leucine + 0.343161 L-Lysine + 0.153686 L-Methionine + 0.008675 Magnesium + 0.000223 5,10-Methylenetetrahydrofolate + 0.000691 Manganese + 0.0001 Menaquinol 8 + 0.001831 Nicotinamide adenine dinucleotide + 0.000447 Nicotinamide adenine dinucleotide phosphate + 0.185265 L-Phenylalanine + 0.221055 L-Proline + 0.000223 Pyridoxal 5'-phosphate + 0.000223 Riboflavin C17H20N4O6 + 0.215792 L-Serine + 0.004338 Sulfate + 0.000223 5,6,7,8-Tetrahydrofolate + 0.000223 Thiamine diphosphate + 0.253687 L-Threonine + 0.056843 L-Tryptophan + 0.137896 L-Tyrosine + 0.1 Undecaprenyl-diphospho-N-acetylmuramoyl-(N-acetylglucosamine)-L-ala-D-glu-meso-2,6-diaminopimeloyl-D-ala-D-ala + 0.144104 UTP + 0.423162 L-Valine + 0.000341 Zinc => 53.95 ADP + 53.95 H+ + 53.9457 Phosphate + 0.773903 Diphosphate